NP_bin_67_pep (JianfengLiu1/Biohydrogen_GEMs_iMeta): Transport of unknown mechanism
Organism: an organism or community that the file does not name
5 reactions.
The model file names no subsystems; reactions are grouped by the subsystem or pathway that their identifiers have in BiGG, VMH, KEGG or MetaCyc, so a group may be only a fragment of its pathway.

1. IBTOLt
   Isobutanol [cytosol] => Isobutanol [extracellular space]

2. IVALt
   Isovalerate [cytosol] => Isovalerate [extracellular space]

3. M4POt
   4-methylphenol [cytosol] => 4-methylphenol [extracellular space]

4. Succinate transport via diffusion (SUCCt)
   Succinate [extracellular space] <=> Succinate [cytosol]

5. Thiamine transprot (passive - red blood cell) (THMtrbc)
   Thiamin [extracellular space] <=> Thiamin [cytosol]